# Cardiolipin Biosynthesis CL(a-13:0/a-17:0/19:0/i-21:0) (PW431603)

Organism: Mus musculus
Category: Metabolic
Propagated by homology from PW371951

## Reactions among these elements
1. Dihydroxyacetone phosphate + NADH => Glycerol 3-phosphate + NAD; enzyme: Glycerol-3-phosphate dehydrogenase [NAD(+)], cytoplasmic (Gpd1)
2. Anteisotridecanoyl-CoA + Glycerol 3-phosphate => Coenzyme A + LysoPA(a-13:0/0:0); enzyme: Glycerol-3-phosphate acyltransferase
3. LysoPA(a-13:0/0:0) + Anteisoheptadecanoyl-CoA => PA(a-13:0/a-17:0) + Coenzyme A; enzyme: 1-Acyl-sn-glycerol-3-phosphate acyltransferase epsilon
4. Cytidine triphosphate + PA(a-13:0/a-17:0) => Pyrophosphate + CDP-DG(a-13:0/a-17:0); enzyme: Phosphatidate cytidylyltransferase 2
5. CDP-DG(a-13:0/a-17:0) + Glycerol 3-phosphate => PGP(a-13:0/a-17:0) + Cytidine monophosphate; enzyme: CDP-diacylglycerol--glycerol-3-phosphate 3-phosphatidyltransferase, mitochondrial

## Proteins
Glycerol-3-phosphate dehydrogenase [NAD(+)], cytoplasmic (Gpd1, P13707); Glycerol-3-phosphate dehydrogenase [NAD(+)], cytoplasmic (Gpd1, Q5DTS5); 1-Acyl-sn-glycerol-3-phosphate acyltransferase epsilon (Agpat5, Q9D1E8); 1-acyl-sn-glycerol-3-phosphate acyltransferase epsilon (Agpat5, Q8CGN6); Phosphatidate cytidylyltransferase 2 (Cds2, Q99L43); Phosphatidate cytidylyltransferase 2 (Cds2, Q6NSU1); CDP-diacylglycerol--glycerol-3-phosphate 3-phosphatidyltransferase, mitochondrial (Pgs1, Q8BHF7); CDP-diacylglycerol--glycerol-3-phosphate 3-phosphatidyltransferase, mitochondrial (Pgs1, Q8R4R7); Phosphatidylglycerophosphatase and protein-tyrosine phosphatase 1 (Ptpmt1, Q66GT5); Phosphatidylglycerophosphatase and protein-tyrosine phosphatase 1 (Ptpmt1, Q9D622); Glycerol-3-phosphate acyltransferase; Cardiolipin synthase

## Genes in the diagram
Gpam, Crls1

## Metabolites
Anteisoheptadecanoyl-CoA; Anteisotridecanoyl-CoA; CDP-DG(a-13:0/a-17:0); Coenzyme A; Cytidine monophosphate; Cytidine triphosphate; Dihydroxyacetone phosphate; Glycerol 3-phosphate; Hydrogen Ion; LysoPA(a-13:0/0:0); NAD; NADH; PA(a-13:0/a-17:0); PG(16:0/16:0); PGP(a-13:0/a-17:0); Phosphate; Pyrophosphate; Water

## Description
Cardiolipin (CL) is an important component of the inner mitochondrial membrane where it constitutes about 20% of the total lipid composition. It is essential for the optimal function of numerous enzymes that are involved in mitochondrial energy metabolism (Wikipedia). Cardiolipin biosynthesis occurs mainly in the mitochondria, but there also exists an alternative synthesis route for CDP-diacylglycerol that takes place in the endoplasmic reticulum. This second route may supplement this pathway. All membrane-localized enzymes are coloured dark green in the image. First, dihydroxyacetone phosphate (or glycerone phosphate) from glycolysis is used by the cytosolic enzyme glycerol-3-phosphate dehydrogenase [NAD(+)] to synthesize sn-glycerol 3-phosphate. Second, the mitochondrial outer membrane enzyme glycerol-3-phosphate acyltransferase esterifies an acyl-group to the sn-1 position of sn-glycerol 3-phosphate to form 1-acyl-sn-glycerol 3-phosphate (lysophosphatidic acid or LPA). Third, the enzyme 1-acyl-sn-glycerol-3-phosphate acyltransferase converts LPA into phosphatidic acid (PA or 1,2-diacyl-sn-glycerol 3-phosphate) by esterifying an acyl-group to the sn-2 position of the glycerol backbone. PA is then transferred to the inner mitochondrial membrane to continue cardiolipin synthesis. Fourth, magnesium-dependent phosphatidate cytidylyltransferase catalyzes the conversion of PA into CDP-diacylglycerol. Fifth, CDP-diacylglycerol--glycerol-3-phosphate 3-phosphatidyltransferase synthesizes phosphatidylglycerophosphate (PGP). Sixth, phosphatidylglycerophosphatase and protein-tyrosine phosphatase dephosphorylates PGP to form phosphatidylglycerol (PG). Last, cardiolipin synthase catalyzes the synthesis of cardiolipin by transferring a phosphatidyl group from a second CDP-diacylglycerol to PG. It requires a divalent metal cation cofactor.